Valine, leucine, and isoleucine metabolism in Salmonella enterica subsp enterica serovar Paratyphi A str GXS2268
Subsystem of AGORA2 Salmonella enterica subsp enterica serovar Paratyphi A str GXS2268, a genome-scale metabolic model of Salmonella enterica subsp enterica serovar Paratyphi A str GXS2268, version 2.01. It holds 29 reactions and 28 genes.

reaction | equation | compartment | EC | gene rule | PMID
acyl-CoA dehydrogenase (Isobutiryl-CoA) | 2 isobutyryl-CoA(4-) + O2 -> 2 2-Methylprop-2-enoyl-CoA + 2 H2O | cytosol | 1.3.8.1 | GXSPA_RS17880 | -
dihydroxy-acid dehydratase (2,3-dihydroxy-3-methylbutanoate) | (R)-2,3-Dihydroxy-3-methylbutanoate -> 3-methyl-2-oxobutanoate + H2O | cytosol | 4.2.1.9 | 1072568.3.3928.peg | -
3-methyl-2-oxobutanoate synthase | 3-Carboxy-3-hydroxy-4-methylpentanoate + CoA + H+ <-> 3-methyl-2-oxobutanoate + Acetyl-CoA + H2O | cytosol | 2.3.3.13, 4.1.3.12 | 1072568.3.64.peg | -
Valine Transaminase | 2-Oxoglutarate + L-valine <-> 3-methyl-2-oxobutanoate + L-glutamate | cytosol | 2.6.1.42, 2.6.1.6 | 1072568.3.3927_18.peg | -
Valine-pyruvate aminotransferase, reversible | Pyruvate + L-valine <-> 3-methyl-2-oxobutanoate + L-alanine | cytosol | 2.6.1.66 | 1072568.3.3684.peg | -
Isoleucine Transaminase | 2-Oxoglutarate + L-isoleucine <-> 3-methyl-2-oxopentanoate + L-glutamate | cytosol | 2.6.1.42 | 1072568.3.3927_18.peg | -
2-oxoisovalerate dehydrogenase (acylating; 3-methyl-2-oxopentanoate) | 3-methyl-2-oxopentanoate + CoA + NAD+ -> 2-methylbutanoyl-CoA(4-) + CO2 + NADH | cytosol | 1.2.1.25 | - | -
(S)-2-methylbutanoyl-CoA:oxygen 2,3-oxidoreductase | 2 2-methylbutanoyl-CoA(4-) + O2 -> 2 2-methylcrotonoyl-CoA(4-) + 2 H2O | cytosol | 1.3.8.1 | GXSPA_RS17880 | -
Leucine Transaminase | 2-Oxoglutarate + L-leucine <-> 4-methyl-2-oxopentanoate + L-glutamate | cytosol | 2.6.1.42, 2.6.1.6, 2.6.1.67 | 1072568.3.3927_18.peg | -
2-oxoisovalerate dehydrogenase (acylating; 4-methyl-2-oxopentaoate) | 4-methyl-2-oxopentanoate + CoA + NAD+ <-> CO2 + Isovaleryl-CoA + NADH | cytosol | 1.2.1.25 | - | -
3 hydroxyisobutyrate dehydrogenase | 3-hydroxy-2-methylpropanoate + NAD+ -> 2-methyl-3-oxopropanoate + H+ + NADH | cytosol | 1.1.1.31 | GXSPA_RS09030 | -
(2R,3S)-3-methylmalate:NAD+ oxidoreductase | D-erythro-3-Methylmalate + NAD+ -> 2-Oxobutanoate + CO2 + NADH | cytosol | - | 1072568.3.63.peg | -
(S)-2-Aceto-2-hydroxybutanoate pyruvate-lyase (carboxylating) | 2-Oxobutanoate + Hydroxy ethyl Thiamin diphosphate <-> (S)-2-Aceto-2-hydroxybutanoate + Thiamine diphosphate | cytosol | 2.2.1.6 | 1072568.3.3829_7.peg or 1072568.3.3830_6.peg or 1072568.3.3925_6.peg or 1072568.3.3926_7.peg or 1072568.3.66_6.peg or 1072568.3.67_7.peg | -
(S)-2-Aceto-2-hydroxybutanoate isomerase | (S)-2-Aceto-2-hydroxybutanoate <-> (R)-3-Hydroxy-3-methyl-2-oxopentanoate | cytosol | 1.1.1.86, 5.4.99.3 | GXSPA_RS23730 | -
(R)-2,3-Dihydroxy-3-methylpentanoate:NADP+ oxidoreductase | (R)-2,3-Dihydroxy-3-methylpentanoate + NADP+ <-> (R)-3-Hydroxy-3-methyl-2-oxopentanoate + H+ + NADPH | cytosol | 1.1.1.86 | GXSPA_RS23730 | -
ketol-acid reductoisomerase (2-Acetolactate) | (S)-2-Aceto-2-hydroxybutanoate + H+ + NADPH <-> (R)-2,3-Dihydroxy-3-methylpentanoate + NADP+ | cytosol | 1.1.1.86 | 1072568.3.3933.peg | -
Dihydroxy-acid dehydratase (2,3-dihydroxy-3-methylpentanoate) | (R)-2,3-Dihydroxy-3-methylpentanoate -> 3-methyl-2-oxopentanoate + H2O | cytosol | 4.2.1.9 | 1072568.3.3928.peg | -
pyruvatethiamin diphosphate acetaldehydetransferase | H+ + Pyruvate + Thiamine diphosphate -> CO2 + Hydroxy ethyl Thiamin diphosphate | cytosol | 2.2.1.6 | GXSPA_RS08940 or ((GXSPA_RS23690 or GXSPA_RS23290 or GXSPA_RS07420) and (GXSPA_RS07425 or GXSPA_RS23695 or GXSPA_RS23285)) or GXSPA_RS07610 | -
2-Acetolactate pyruvate-lyase (carboxylating) | (S)-2-Acetolactate + Thiamine diphosphate <-> Hydroxy ethyl Thiamin diphosphate + Pyruvate | cytosol | 2.2.1.6 | 1072568.3.3829_7.peg or 1072568.3.3830_6.peg or 1072568.3.3925_6.peg or 1072568.3.3926_7.peg or 1072568.3.66_6.peg or 1072568.3.67_7.peg | -
Lipoamide synthase | S-Acetyldihydrolipoamide + Thiamine diphosphate -> Hydroxy ethyl Thiamin diphosphate + lipoamide | cytosol | 1.2.4.1 | GXSPA_RS07610 | -
3-isopropylmalate dehydrogenase (EC 1.1.1.85) | 3-Carboxy-2-hydroxy-4-methylpentanoate + NAD+ <-> 3-Carboxy-4-methyl-2-oxopentanoate + H+ + NADH | cytosol | 1.1.1.85 | 1072568.3.63.peg | -
2-Oxo-4-methyl-3-carboxypentanoate decarboxylation | 3-Carboxy-4-methyl-2-oxopentanoate + H+ -> 4-methyl-2-oxopentanoate + CO2 | cytosol | 1.1.1.85 | - | -
3-isopropylmalate dehydratase | 3-Carboxy-2-hydroxy-4-methylpentanoate <-> 2-Isopropylmaleate + H2O | cytosol | 4.2.1.33 | 1072568.3.61_16.peg or 1072568.3.62_15.peg | -
2-isopropylmalate hydratase | 2-Isopropylmaleate + H2O <-> 3-Carboxy-3-hydroxy-4-methylpentanoate | cytosol | 4.2.1.33 | 1072568.3.61_16.peg or 1072568.3.62_15.peg | -
ketol-acid reductoisomerase (2,3-dihydroxy-3-methylbutanoate) | (R)-2,3-Dihydroxy-3-methylbutanoate + NADP+ <-> (S)-2-Acetolactate + H+ + NADPH | cytosol | 1.1.1.86 | 1072568.3.3933.peg | -
(S)-2-Acetolactate isomerase | (S)-2-Acetolactate <-> 2-Oxo-3-hydroxyisovalerate | cytosol | 5.4.99.3, 1.1.1.86 | 1072568.3.3933.peg | -
ketol-acid reductoisomerase (2,3-dihydroxy-3-methylbutanoate) | (R)-2,3-Dihydroxy-3-methylbutanoate + NADP+ <-> 2-Oxo-3-hydroxyisovalerate + H+ + NADPH | cytosol | 1.1.1.86 | 1072568.3.3933.peg | -
2-Methylacetyl-CoA thiolase | 2-methylacetoacetyl-CoA(4-) + CoA -> Acetyl-CoA + Propanoyl-CoA | cytosol | 2.3.1.16 | GXSPA_RS24060 or GXSPA_RS09025 | -
methylmalonate-semialdehyde dehydrogenase (propanol) | CoA + NAD+ + Propanal -> H+ + NADH + Propanoyl-CoA | cytosol | 1.2.1.27 | GXSPA_RS10540 | -

Genes: GXSPA_RS23730, 1072568.3.64.peg, 1072568.3.3829_7.peg, 1072568.3.3830_6.peg, 1072568.3.3925_6.peg, 1072568.3.3926_7.peg, 1072568.3.66_6.peg, 1072568.3.67_7.peg, GXSPA_RS08940, GXSPA_RS23690, GXSPA_RS23290, GXSPA_RS07420, GXSPA_RS07425, GXSPA_RS23695, GXSPA_RS23285, GXSPA_RS07610, GXSPA_RS17880, 1072568.3.3933.peg, 1072568.3.3928.peg, GXSPA_RS09030, 1072568.3.3927_18.peg, 1072568.3.63.peg, 1072568.3.61_16.peg, 1072568.3.62_15.peg, GXSPA_RS24060, GXSPA_RS09025, GXSPA_RS10540, 1072568.3.3684.peg